Sphingolipid metabolism in Mus musculus (part 1 of 2)
Subsystem of Pre-synaptic neuron GSMM (SchroederLabWSU/ecMMU1868-TPS), a genome-scale metabolic model of Mus musculus. It holds 237 reactions and 123 genes.

- Galactosyl Glucosyl Ceramide + 0.284331 prot_A0A2R8VI36 + Uridine-5'-Diphosphate-D-Galactose → H+ + Trihexosyl Ceramide + Uridine Diphosphate in the cytoplasm. Lactosylceramide 4-alpha-galactosyltransferase, encoded by A4galt.
- H2O [lysosome] + 0.256156 prot_O54984 [cytoplasm] + Sulfatide Galactocerebroside [lysosome] → D-Galactosyl-N-Acylsphingosine [lysosome] + H+ [lysosome] + Sulfate [lysosome]. Arylsulfatase A, encoded by Arsa.
- D-Galactosyl-N-Acylsphingosine [lysosome] + H2O [lysosome] + 0.123808 prot_P54818 [cytoplasm] → N-Acylsphingosine [lysosome] + D-Galactose [lysosome]. Galactocerebrosidase, encoded by Galc.
- D-Glucosyl-N-Acylsphingosine [Golgi] + 148.028 prot_Q3UNJ7 [cytoplasm] + Uridine-5'-Diphosphate-D-Galactose [Golgi] → Galactosyl Glucosyl Ceramide [Golgi] + H+ [Golgi] + Uridine Diphosphate [Golgi]. UDP-GlcNAc:betaGal beta-1,3-N-acetylglucosaminyltransferase 3, Golgi apparatus, encoded by B3gnt3.
- Galactosyl Glucosyl Ceramide [Golgi] + 0.284331 prot_A0A2R8VI36 [cytoplasm] + Uridine-5'-Diphosphate-D-Galactose [Golgi] → H+ [Golgi] + Trihexosyl Ceramide [Golgi] + Uridine Diphosphate [Golgi]. Lactosylceramide 4-alpha-galactosyltransferase, encoded by A4galt.
- 9678.22 prot_Q920V1 [cytoplasm] + Trihexosyl Ceramide [Golgi] + Uridine-5'-Diphosphate-N-Acetyl-D-Galactosamine [Golgi] → Globoside [Golgi] + H+ [Golgi] + Uridine Diphosphate [Golgi]. Beta-1,3-galactosyltransferase 3, encoded by B3galnt1.
- Globoside [Golgi] + 124.875 prot_Q9JI67 [cytoplasm] + Uridine-5'-Diphosphate-D-Galactose [Golgi] → Galactosylgloboside [Golgi] + H+ [Golgi] + Uridine Diphosphate [Golgi]. Beta-1,3-galactosyltransferase 5, encoded by B3galt5.
- Galactosylgloboside [Golgi] + 7.54138 prot_Q3UNJ7 [cytoplasm] + Uridine-5'-Diphosphate-N-Acetyl-Alpha-D-Glucosamine [Golgi] → GlcNac-Gal Globoside [Golgi] + H+ [Golgi] + Uridine Diphosphate [Golgi]. UDP-GlcNAc:betaGal beta-1,3-N-acetylglucosaminyltransferase 3, Golgi apparatus, encoded by B3gnt3.
- GlcNac-Gal Globoside [Golgi] + 148.028 prot_Q3UNJ7 [cytoplasm] + Uridine-5'-Diphosphate-D-Galactose [Golgi] → Gal-GlcNac-Gal Globoside [Golgi] + H+ [Golgi] + Uridine Diphosphate [Golgi]. UDP-GlcNAc:betaGal beta-1,3-N-acetylglucosaminyltransferase 3, Golgi apparatus, encoded by B3gnt3.
- Galactosylgloboside [Golgi] + Guanosine-5'-Diphosphate-L-Fucose [Golgi] + 1682.3 prot_O09160 [cytoplasm] → Fucosyl Galactosylgloboside [Golgi] + GDP [Golgi] + H+ [Golgi]. Galactoside 2-alpha-L-fucosyltransferase 1, encoded by Fut1.
- Cytidine-5'-Monophosphate-N-Acetyl-Beta-Neuraminate [Golgi] + Galactosylgloboside [Golgi] + 1.18568 prot_D3Z3V2 [cytoplasm] → Sialyl Galactosylgloboside [Golgi] + Cytidine 5'-Monophosphate [Golgi] + H+ [Golgi]. Beta-galactoside alpha-2,3-sialyltransferase, Golgi apparatus, encoded by St3gal2.
- Sialyl Galactosylgloboside [Golgi] + Cytidine-5'-Monophosphate-N-Acetyl-Beta-Neuraminate [Golgi] + 0.931484 prot_C0J8I2 [cytoplasm] → Sialyl-(1,3)-Sialyl-(2,6)-Galactosylgloboside [Golgi] + Cytidine 5'-Monophosphate [Golgi] + H+ [Golgi]. Alpha-N-acetylgalactosaminide alpha-2,6-sialyltransferase 2, encoded by St6galnac2.
- Sialyl Galactosylgloboside [Golgi] + Cytidine-5'-Monophosphate-N-Acetyl-Beta-Neuraminate [Golgi] + 0.931484 prot_C0J8I2 [cytoplasm] → Salyl-(2,3)-Sialyl-(2,6)-Galactosylgloboside [Golgi] + Cytidine 5'-Monophosphate [Golgi] + H+ [Golgi]. Alpha-N-acetylgalactosaminide alpha-2,6-sialyltransferase 2, encoded by St6galnac2.
- Sialyl Galactosylgloboside [Golgi] + Cytidine-5'-Monophosphate-N-Acetyl-Beta-Neuraminate [Golgi] + 0.552616 prot_A1E2I1 [cytoplasm] → Disialyl-Galactosylgloboside [Golgi] + Cytidine 5'-Monophosphate [Golgi] + H+ [Golgi]. Beta-galactoside alpha-2,3-sialyltransferase, encoded by St8sia1.
- N-Acetyl-D-Galactosamine [Golgi] + Globoside [Golgi] + 3.20502 prot_Q3UNJ7 [cytoplasm] → Beta-GalNac-Globoside [Golgi] + H2O [Golgi]. UDP-GlcNAc:betaGal beta-1,3-N-acetylglucosaminyltransferase 3, Golgi apparatus, encoded by B3gnt3.
- Globoside [Golgi] + 95343.7 prot_Q8VI38 [cytoplasm] + Uridine-5'-Diphosphate-N-Acetyl-D-Galactosamine [Golgi] → Alpha-GalNac-Globoside [Golgi] + H+ [Golgi] + Uridine Diphosphate [Golgi]. Globoside alpha-1,3-N-acetylgalactosaminyltransferase 1, encoded by Gbgt1.
- 148.028 prot_Q3UNJ7 [cytoplasm] + Trihexosyl Ceramide [Golgi] + Uridine-5'-Diphosphate-D-Galactose [Golgi] → Gal-Gal-Gal-Glc-Cer [Golgi] + H+ [Golgi] + Uridine Diphosphate [Golgi]. UDP-GlcNAc:betaGal beta-1,3-N-acetylglucosaminyltransferase 3, Golgi apparatus, encoded by B3gnt3.
- Gal-Gal-Gal-Glc-Cer [Golgi] + 148.028 prot_Q3UNJ7 [cytoplasm] + Uridine-5'-Diphosphate-D-Galactose [Golgi] → Gal-Gal-Gal-Gal-Glc-Cer [Golgi] + H+ [Golgi] + Uridine Diphosphate [Golgi]. UDP-GlcNAc:betaGal beta-1,3-N-acetylglucosaminyltransferase 3, Golgi apparatus, encoded by B3gnt3.
- Gal-Gal-Gal-Gal-Glc-Cer [Golgi] + 148.028 prot_Q3UNJ7 [cytoplasm] + Uridine-5'-Diphosphate-D-Galactose [Golgi] → Gal-Gal-Gal-Gal-Gal-Glc-Cer [Golgi] + H+ [Golgi] + Uridine Diphosphate [Golgi]. UDP-GlcNAc:betaGal beta-1,3-N-acetylglucosaminyltransferase 3, Golgi apparatus, encoded by B3gnt3.
- Galactosyl Glucosyl Ceramide [Golgi] + 0.791803 prot_Q8VDF0 [cytoplasm] + Uridine-5'-Diphosphate-N-Acetyl-D-Galactosamine [Golgi] → Gibberellin A2 [Golgi] + H+ [Golgi] + Uridine Diphosphate [Golgi]. Beta-1,4 N-acetylgalactosaminyltransferase, encoded by B4galnt1.
- Gibberellin A2 [Golgi] + 277.347 prot_Q9Z0F0 [cytoplasm] + Uridine-5'-Diphosphate-D-Galactose [Golgi] → Gibberellin A1 [Golgi] + H+ [Golgi] + Uridine Diphosphate [Golgi]. Beta-1,3-galactosyltransferase 4, encoded by B3galt4.
- Cytidine-5'-Monophosphate-N-Acetyl-Beta-Neuraminate [Golgi] + Gibberellin A1 [Golgi] + 33.1991 prot_D3Z3V2 [cytoplasm] → Cytidine 5'-Monophosphate [Golgi] + Gm1B [Golgi] + H+ [Golgi]. CMP-N-acetylneuraminate-beta-galactosamide-alpha-2,3-sialyltransferase, Golgi apparatus, encoded by St3gal2.
- Cytidine-5'-Monophosphate-N-Acetyl-Beta-Neuraminate [Golgi] + Gm1B [Golgi] + 0.441823 prot_A0A0G2JF56 [cytoplasm] → Cytidine 5'-Monophosphate [Golgi] + N-Acetylneuraminosyl-D-Galactosyl-N-Acetyl-D-Galactosaminyl-(N-Acetylneuraminosyl)-D-Galactosyl-D-Glucosylceramide Dianion [Golgi] + H+ [Golgi]. Alpha-N-Acetylgalactosaminide Alpha-2, 6-Sialyltransferase 3, encoded by St6galnac3.
- Cytidine-5'-Monophosphate-N-Acetyl-Beta-Neuraminate [Golgi] + N-Acetylneuraminosyl-D-Galactosyl-N-Acetyl-D-Galactosaminyl-(N-Acetylneuraminosyl)-D-Galactosyl-D-Glucosylceramide Dianion [Golgi] + 0.931484 prot_C0J8I2 [cytoplasm] → Cytidine 5'-Monophosphate [Golgi] + Gt1Aalpha [Golgi] + H+ [Golgi]. Sialytransferase 7 ((alpha-N-acetylneuraminyl 2,3-betagalactosyl-1,3)-N-acetyl galactosaminide alpha-2,6-sialytransferase) F, encoded by St6galnac2.
- Cytidine-5'-Monophosphate-N-Acetyl-Beta-Neuraminate [Golgi] + Gt1Aalpha [Golgi] + 0.931484 prot_C0J8I2 [cytoplasm] → Cytidine 5'-Monophosphate [Golgi] + Gq1Balpha [Golgi] + H+ [Golgi]. Alpha-N-acetylgalactosaminide alpha-2,6-sialyltransferase 2, encoded by St6galnac2.
- Cytidine-5'-Monophosphate-N-Acetyl-Beta-Neuraminate [Golgi] + N-Acetylneuraminosyl-D-Galactosyl-N-Acetyl-D-Galactosaminyl-(N-Acetylneuraminosyl)-D-Galactosyl-D-Glucosylceramide Dianion [Golgi] + 0.280884 prot_P70126 [cytoplasm] → Cytidine 5'-Monophosphate [Golgi] + Gt1A [Golgi] + H+ [Golgi]. Beta-galactoside alpha-2,3-sialyltransferase, encoded by St8sia5.
- Cytidine-5'-Monophosphate-N-Acetyl-Beta-Neuraminate [Golgi] + Gm1B [Golgi] + 0.0885802 prot_A0A0A6YW64 [cytoplasm] → Cytidine 5'-Monophosphate [Golgi] + N-Acetylneuraminosyl-D-Galactosyl-N-Acetyl-D-Galactosaminyl-(N-Acetylneuraminosyl)-D-Galactosyl-D-Glucosylceramide Dianion [Golgi] + H+ [Golgi]. Alpha-N-Acetylgalactosaminide Alpha-2, 6-Sialyltransferase 3, encoded by St6galnac6.
- Cytidine-5'-Monophosphate-N-Acetyl-Beta-Neuraminate [Golgi] + Gm1B [Golgi] + 1.1466 prot_Q6GTI0 [cytoplasm] → Cytidine 5'-Monophosphate [Golgi] + N-Acetylneuraminosyl-D-Galactosyl-N-Acetyl-D-Galactosaminyl-(N-Acetylneuraminosyl)-D-Galactosyl-D-Glucosylceramide Dianion [Golgi] + H+ [Golgi]. Alpha-N-Acetylgalactosaminide Alpha-2, 6-Sialyltransferase 3, encoded by St6galnac5.
- Cytidine-5'-Monophosphate-N-Acetyl-Beta-Neuraminate [Golgi] + Gm1B [Golgi] + 0.280884 prot_P70126 [cytoplasm] → Cytidine 5'-Monophosphate [Golgi] + Gd1C [Golgi] + H+ [Golgi]. Beta-galactoside alpha-2,3-sialyltransferase, encoded by St8sia5.
- Cytidine-5'-Monophosphate-N-Acetyl-Beta-Neuraminate [Golgi] + Gibberellin A2 [Golgi] + 23.1911 prot_C0J8I2 [cytoplasm] → Cytidine 5'-Monophosphate [Golgi] + Gm2Alpha [Golgi] + H+ [Golgi]. Alpha-N-acetylgalactosaminide alpha-2,6-sialyltransferase 2, encoded by St6galnac2.
- Gm2Alpha [Golgi] + 4.60643 prot_Q3UNJ7 [cytoplasm] + Uridine-5'-Diphosphate-D-Galactose [Golgi] → Gm1Alpha [Golgi] + H+ [Golgi] + Uridine Diphosphate [Golgi]. UDP-GlcNAc:betaGal beta-1,3-N-acetylglucosaminyltransferase 3, Golgi apparatus, encoded by B3gnt3.
- Cytidine-5'-Monophosphate-N-Acetyl-Beta-Neuraminate [Golgi] + Gm1Alpha [Golgi] + 0.931484 prot_C0J8I2 [cytoplasm] → Cytidine 5'-Monophosphate [Golgi] + Gd1Beta [Golgi] + H+ [Golgi]. Alpha-N-acetylgalactosaminide alpha-2,6-sialyltransferase 2, encoded by St6galnac2.
- Cytidine-5'-Monophosphate-N-Acetyl-Beta-Neuraminate [Golgi] + Galactosyl Glucosyl Ceramide [Golgi] + 0.261763 prot_A0A0R4J1J3 [cytoplasm] → Cytidine 5'-Monophosphate [Golgi] + Alpha-N-Acetylneuraminosyl-(2->3)-Beta-D-Galactosyl-(1->4)-Beta-D-Glucosylceramide [Golgi] + H+ [Golgi]. Lactosylceramide alpha-2,3-sialyltransferase, Golgi apparatus, encoded by St3gal5.
- Alpha-N-Acetylneuraminosyl-(2->3)-Beta-D-Galactosyl-(1->4)-Beta-D-Glucosylceramide [Golgi] + 0.791803 prot_Q8VDF0 [cytoplasm] + Uridine-5'-Diphosphate-N-Acetyl-D-Galactosamine [Golgi] → N-Acetyl-Beta-D-Galactosaminyl-(1->4)-[Alpha-N-Acetylneuraminosyl-(2->3)]-Beta-D-Galactosyl-Beta-D-Glucosyl-(1<->1)-Ceramide Anion [Golgi] + H+ [Golgi] + Uridine Diphosphate [Golgi]. Beta-1,4 N-acetylgalactosaminyltransferase, encoded by B4galnt1.
- N-Acetyl-Beta-D-Galactosaminyl-(1->4)-[Alpha-N-Acetylneuraminosyl-(2->3)]-Beta-D-Galactosyl-Beta-D-Glucosyl-(1<->1)-Ceramide Anion [Golgi] + 143.181 prot_Q9Z0F0 [cytoplasm] + Uridine-5'-Diphosphate-D-Galactose [Golgi] → Ganglioside Gm1 [Golgi] + H+ [Golgi] + Uridine Diphosphate [Golgi]. Beta-1,3-galactosyltransferase 4, encoded by B3galt4.
- Cytidine-5'-Monophosphate-N-Acetyl-Beta-Neuraminate [Golgi] + Ganglioside Gm1 [Golgi] + 1.50318 prot_D3Z3V2 [cytoplasm] → Cytidine 5'-Monophosphate [Golgi] + N-Acetylneuraminosyl-D-Galactosyl-N-Acetyl-D-Galactosaminyl-(N-Acetylneuraminosyl)-D-Galactosyl-D-Glucosylceramide Dianion [Golgi] + H+ [Golgi]. CMP-N-acetylneuraminate-beta-galactosamide-alpha-2,3-sialyltransferase, Golgi apparatus, encoded by St3gal2.
- Cytidine-5'-Monophosphate-N-Acetyl-Beta-Neuraminate [Golgi] + Alpha-N-Acetylneuraminosyl-(2->3)-Beta-D-Galactosyl-(1->4)-Beta-D-Glucosylceramide [Golgi] + 0.552616 prot_A1E2I1 [cytoplasm] → Cytidine 5'-Monophosphate [Golgi] + Gd3 [Golgi] + H+ [Golgi]. Beta-galactoside alpha-2,3-sialyltransferase, encoded by St8sia1.
- Gd3 [Golgi] + 0.791803 prot_Q8VDF0 [cytoplasm] + Uridine-5'-Diphosphate-N-Acetyl-D-Galactosamine [Golgi] → GalNac-Beta1->4(Neuac-Alpha2->8Neuac2->3)Gal-Beta1->4Glc-Beta1->1'Cer [Golgi] + H+ [Golgi] + Uridine Diphosphate [Golgi]. Beta-1,4 N-acetylgalactosaminyltransferase, encoded by B4galnt1.
- GalNac-Beta1->4(Neuac-Alpha2->8Neuac2->3)Gal-Beta1->4Glc-Beta1->1'Cer [Golgi] + 143.181 prot_Q9Z0F0 [cytoplasm] + Uridine-5'-Diphosphate-D-Galactose [Golgi] → Gd1B [Golgi] + H+ [Golgi] + Uridine Diphosphate [Golgi]. Beta-1,3-galactosyltransferase 4, encoded by B3galt4.
- Cytidine-5'-Monophosphate-N-Acetyl-Beta-Neuraminate [Golgi] + Gd1B [Golgi] + 0.203336 prot_D3Z3V2 [cytoplasm] → Cytidine 5'-Monophosphate [Golgi] + Gt1B [Golgi] + H+ [Golgi]. CMP-N-acetylneuraminate-beta-galactosamide-alpha-2,3-sialyltransferase, Golgi apparatus, encoded by St3gal2.
- Cytidine-5'-Monophosphate-N-Acetyl-Beta-Neuraminate [Golgi] + Gt1B [Golgi] + 0.0168674 prot_A0A0A6YW64 [cytoplasm] → Cytidine 5'-Monophosphate [Golgi] + Gq1Balpha [Golgi] + H+ [Golgi]. Sialytransferase 7 ((alpha-N-acetylneuraminyl 2,3-betagalactosyl-1,3)-N-acetyl galactosaminide alpha-2,6-sialytransferase) F, encoded by St6galnac6.
- Cytidine-5'-Monophosphate-N-Acetyl-Beta-Neuraminate [Golgi] + Gt1B [Golgi] + 0.861034 prot_P70126 [cytoplasm] → Cytidine 5'-Monophosphate [Golgi] + Gq1B [Golgi] + H+ [Golgi]. Beta-galactoside alpha-2,3-sialyltransferase, encoded by St8sia5.
- Acetyl Coenzyme A [Golgi] + Gd3 [Golgi] + 48.8507 prot_Q3UWI3 [cytoplasm] → CoA [Golgi] + 9-O-Acetylated Gd3 [Golgi]. Ganglioside O-acetylation, encoded by Slc33a1.
- Cytidine-5'-Monophosphate-N-Acetyl-Beta-Neuraminate [Golgi] + Gd3 [Golgi] + 0.280884 prot_P70126 [cytoplasm] → Cytidine 5'-Monophosphate [Golgi] + Gt3 [Golgi] + H+ [Golgi]. Beta-galactoside alpha-2,3-sialyltransferase, encoded by St8sia5.
- Gt3 [Golgi] + 0.791803 prot_Q8VDF0 [cytoplasm] + Uridine-5'-Diphosphate-N-Acetyl-D-Galactosamine [Golgi] → Gt2 [Golgi] + H+ [Golgi] + Uridine Diphosphate [Golgi]. Beta-1,4 N-acetylgalactosaminyltransferase, encoded by B4galnt1.
- Gt2 [Golgi] + 55.1756 prot_Q9Z0F0 [cytoplasm] + Uridine-5'-Diphosphate-D-Galactose [Golgi] → Gt1C [Golgi] + H+ [Golgi] + Uridine Diphosphate [Golgi]. Beta-1,3-galactosyltransferase 4, encoded by B3galt4.
- Cytidine-5'-Monophosphate-N-Acetyl-Beta-Neuraminate [Golgi] + Gt1C [Golgi] + 0.931484 prot_C0J8I2 [cytoplasm] → Cytidine 5'-Monophosphate [Golgi] + Gq1C [Golgi] + H+ [Golgi]. Alpha-N-acetylgalactosaminide alpha-2,6-sialyltransferase 2, encoded by St6galnac2.
- Cytidine-5'-Monophosphate-N-Acetyl-Beta-Neuraminate [Golgi] + Gq1C [Golgi] + 3.00983 prot_C0J8I2 [cytoplasm] → Cytidine 5'-Monophosphate [Golgi] + Gp1C [Golgi] + H+ [Golgi]. Alpha-N-acetylgalactosaminide alpha-2,6-sialyltransferase 2, encoded by St6galnac2.
- Cytidine-5'-Monophosphate-N-Acetyl-Beta-Neuraminate [Golgi] + Gq1C [Golgi] + 0.938358 prot_P70126 [cytoplasm] → Cytidine 5'-Monophosphate [Golgi] + Gp1C Alpha [Golgi] + H+ [Golgi]. Beta-galactoside alpha-2,3-sialyltransferase, encoded by St8sia5.
- Acetyl Coenzyme A [Golgi] + Gt3 [Golgi] + 48.8507 prot_Q3UWI3 [cytoplasm] → CoA [Golgi] + 9-O-Acetylated Gt3 [Golgi]. Ganglioside O-acetylation, encoded by Slc33a1.
- Ganglioside Gm1 [lysosome] + H2O [lysosome] + 0.0381645 prot_A2A5J8 [cytoplasm] + 0.096851 prot_E9PZ00 [cytoplasm] + 0.0711808 prot_O35657 [cytoplasm] + 0.116723 prot_Q3TAW7 [cytoplasm] + 0.0920637 prot_Q571E4 [cytoplasm] → D-Galactose [lysosome] + N-Acetyl-Beta-D-Galactosaminyl-(1->4)-[Alpha-N-Acetylneuraminosyl-(2->3)]-Beta-D-Galactosyl-Beta-D-Glucosyl-(1<->1)-Ceramide Anion [lysosome]. Beta-Galactosidase, Lysosomal, encoded by Ctsa and Glb1 and Galns and Neu1 and Psap.
- N-Acetyl-Beta-D-Galactosaminyl-(1->4)-[Alpha-N-Acetylneuraminosyl-(2->3)]-Beta-D-Galactosyl-Beta-D-Glucosyl-(1<->1)-Ceramide Anion [lysosome] + H2O [lysosome] + 6.32164 prot_Q3THQ0 [cytoplasm] + 6.38221 prot_Q3TXR9 [cytoplasm] + 2.1746 prot_Q5F1Z8 [cytoplasm] → N-Acetyl-D-Galactosamine [lysosome] + Alpha-N-Acetylneuraminosyl-(2->3)-Beta-D-Galactosyl-(1->4)-Beta-D-Glucosylceramide [lysosome]. Hexosaminidase A, Lysosomal, encoded by Hexa and Hexb and Gm2a.
- Alpha-N-Acetylneuraminosyl-(2->3)-Beta-D-Galactosyl-(1->4)-Beta-D-Glucosylceramide [lysosome] + H2O [lysosome] + 0.00373726 prot_A2A5J8 [cytoplasm] + 0.00697039 prot_O35657 [cytoplasm] + 0.0114302 prot_Q3TAW7 [cytoplasm] + 0.00901535 prot_Q571E4 [cytoplasm] → N-Acetylneuraminate [lysosome] + Galactosyl Glucosyl Ceramide [lysosome]. Sialidase, Lysosomal (Neu1), encoded by Glb1 and Neu1 and Ctsa and Galns.
- Galactosyl Glucosyl Ceramide [lysosome] + H2O [lysosome] + 0.00373726 prot_A2A5J8 [cytoplasm] + 0.00697039 prot_O35657 [cytoplasm] + 0.0114302 prot_Q3TAW7 [cytoplasm] + 0.00901535 prot_Q571E4 [cytoplasm] → D-Galactose [lysosome] + D-Glucosyl-N-Acylsphingosine [lysosome]. Beta-galactosidase, encoded by Ctsa and Glb1 and Galns and Neu1.
- D-Glucosyl-N-Acylsphingosine [lysosome] + H2O [lysosome] + 0.343516 prot_A0A0G2JDK2 [cytoplasm] → N-Acylsphingosine [lysosome] + D-Glucose [lysosome]. Glucosylceramidase, encoded by Gba1.
- Galactosyl Glucosyl Ceramide [lysosome] + H2O [lysosome] + 0.00373726 prot_A2A5J8 [cytoplasm] + 0.0114302 prot_Q3TAW7 [cytoplasm] → D-Galactose [lysosome] + D-Glucosyl-N-Acylsphingosine [lysosome]. Beta-galactosidase, encoded by Ctsa and Glb1.
- Ganglioside Gm1 [lysosome] + H2O [lysosome] + 0.0381645 prot_A2A5J8 [cytoplasm] + 0.0711808 prot_O35657 [cytoplasm] + 0.116723 prot_Q3TAW7 [cytoplasm] + 0.0920637 prot_Q571E4 [cytoplasm] + 0.0332415 prot_Q5F1Z8 [cytoplasm] → D-Galactose [lysosome] + N-Acetyl-Beta-D-Galactosaminyl-(1->4)-[Alpha-N-Acetylneuraminosyl-(2->3)]-Beta-D-Galactosyl-Beta-D-Glucosyl-(1<->1)-Ceramide Anion [lysosome]. Beta-Galactosidase, Lysosomal, encoded by Ctsa and Glb1 and Galns and Neu1 and Gm2a.
- Ganglioside Gm1 [lysosome] + H2O [lysosome] + 0.0381645 prot_A2A5J8 [cytoplasm] + 0.096851 prot_E9PZ00 [cytoplasm] + 0.116723 prot_Q3TAW7 [cytoplasm] → D-Galactose [lysosome] + N-Acetyl-Beta-D-Galactosaminyl-(1->4)-[Alpha-N-Acetylneuraminosyl-(2->3)]-Beta-D-Galactosyl-Beta-D-Glucosyl-(1<->1)-Ceramide Anion [lysosome]. Beta-Galactosidase, Lysosomal, encoded by Ctsa and Glb1 and Psap.
- Ganglioside Gm1 [lysosome] + H2O [lysosome] + 0.0381645 prot_A2A5J8 [cytoplasm] + 0.116723 prot_Q3TAW7 [cytoplasm] + 0.0332415 prot_Q5F1Z8 [cytoplasm] → D-Galactose [lysosome] + N-Acetyl-Beta-D-Galactosaminyl-(1->4)-[Alpha-N-Acetylneuraminosyl-(2->3)]-Beta-D-Galactosyl-Beta-D-Glucosyl-(1<->1)-Ceramide Anion [lysosome]. Beta-Galactosidase, Lysosomal, encoded by Ctsa and Glb1 and Gm2a.
- Gibberellin A1 [lysosome] + H2O [lysosome] + 28.3808 prot_A2A5J8 [cytoplasm] + 72.0228 prot_E9PZ00 [cytoplasm] + 52.9333 prot_O35657 [cytoplasm] + 86.8008 prot_Q3TAW7 [cytoplasm] + 68.4627 prot_Q571E4 [cytoplasm] → Gibberellin A2 [lysosome] + D-Galactose [lysosome]. Beta-Galactosidase, Lysosomal, encoded by Ctsa and Glb1 and Galns and Neu1 and Psap.
- Gibberellin A2 [lysosome] + H2O [lysosome] + 6.32164 prot_Q3THQ0 [cytoplasm] + 6.38221 prot_Q3TXR9 [cytoplasm] + 2.1746 prot_Q5F1Z8 [cytoplasm] → N-Acetyl-D-Galactosamine [lysosome] + Galactosyl Glucosyl Ceramide [lysosome]. Hexosaminidase A;Lysosomal Or Hexosaminidase B;Lysosomal, encoded by Hexa and Hexb and Gm2a.
- Gibberellin A2 [lysosome] + H2O [lysosome] + 6.38221 prot_Q3TXR9 [cytoplasm] + 2.1746 prot_Q5F1Z8 [cytoplasm] → N-Acetyl-D-Galactosamine [lysosome] + Galactosyl Glucosyl Ceramide [lysosome]. Hexosaminidase A;Lysosomal Or Hexosaminidase B;Lysosomal, encoded by Hexb and Gm2a.
- Gibberellin A1 [lysosome] + H2O [lysosome] + 28.3808 prot_A2A5J8 [cytoplasm] + 52.9333 prot_O35657 [cytoplasm] + 86.8008 prot_Q3TAW7 [cytoplasm] + 68.4627 prot_Q571E4 [cytoplasm] + 24.7198 prot_Q5F1Z8 [cytoplasm] → Gibberellin A2 [lysosome] + D-Galactose [lysosome]. Beta-Galactosidase, Lysosomal, encoded by Ctsa and Glb1 and Galns and Neu1 and Gm2a.
- Gibberellin A1 [lysosome] + H2O [lysosome] + 33.4228 prot_A2A5J8 [cytoplasm] + 84.818 prot_E9PZ00 [cytoplasm] + 102.221 prot_Q3TAW7 [cytoplasm] → Gibberellin A2 [lysosome] + D-Galactose [lysosome]. Beta-Galactosidase, Lysosomal, encoded by Ctsa and Glb1 and Psap.
- Gibberellin A1 [lysosome] + H2O [lysosome] + 70.8763 prot_A2A5J8 [cytoplasm] + 216.77 prot_Q3TAW7 [cytoplasm] + 61.7337 prot_Q5F1Z8 [cytoplasm] → Gibberellin A2 [lysosome] + D-Galactose [lysosome]. Beta-Galactosidase, Lysosomal, encoded by Ctsa and Glb1 and Gm2a.
- Gd1B [lysosome] + H2O [lysosome] + 2031.14 prot_Q3TAW7 [cytoplasm] → D-Galactose [lysosome] + GalNac-Beta1->4(Neuac-Alpha2->8Neuac2->3)Gal-Beta1->4Glc-Beta1->1'Cer [lysosome]. Beta-Galactosidase, Lysosomal, encoded by Glb1.
- GalNac-Beta1->4(Neuac-Alpha2->8Neuac2->3)Gal-Beta1->4Glc-Beta1->1'Cer [lysosome] + H2O [lysosome] + 6.32164 prot_Q3THQ0 [cytoplasm] + 6.38221 prot_Q3TXR9 [cytoplasm] → N-Acetyl-D-Galactosamine [lysosome] + Gd3 [lysosome]. Hexosaminidase A, Lysosomal, encoded by Hexa and Hexb.
- D-Galactosyl-N-Acylsphingosine [Golgi] + 3'-Phosphoadenylyl Sulfate [Golgi] + 2.03271e+07 prot_Q9JHE4 [cytoplasm] → H+ [Golgi] + Adenosine 3,5-Bismonophosphate [Golgi] + Sulfatide Galactocerebroside [Golgi]. Galactosylceramide sulfotransferase, encoded by Gal3st1.
- Digalactosylceramide [Golgi] + 3'-Phosphoadenylyl Sulfate [Golgi] + 2.03271e+07 prot_Q9JHE4 [cytoplasm] → Digalactosylceramidesulfate [Golgi] + H+ [Golgi] + Adenosine 3,5-Bismonophosphate [Golgi]. Galactosylceramide sulfotransferase (EC 2.8.2.11), encoded by Gal3st1.
- Acetyl Coenzyme A + Gd3 + 48.8507 prot_Q3UWI3 → CoA + 9-O-Acetylated Gd3 in the cytoplasm. Ganglioside O-acetylation, encoded by Slc33a1.
- Acetyl Coenzyme A + Gt3 + 48.8507 prot_Q3UWI3 → CoA + 9-O-Acetylated Gt3 in the cytoplasm. Ganglioside O-acetylation, encoded by Slc33a1.
- H2O [lysosome] + 0.0119597 prot_A2BDV6 [cytoplasm] + 0.0842667 prot_E9PZ00 [cytoplasm] + Trihexosyl Ceramide [lysosome] → D-Galactose [lysosome] + Galactosyl Glucosyl Ceramide [lysosome]. Alpha-Galactosidase, Lysosomal, encoded by Gla and Psap.
- Digalactosylceramide [lysosome] + H2O [lysosome] + 0.0119597 prot_A2BDV6 [cytoplasm] → D-Galactose [lysosome] + D-Galactosyl-N-Acylsphingosine [lysosome]. Galactosidase, alpha, encoded by Gla.
- Cytidine-5'-Diphosphatecholine [endoplasmic_reticulum] + N-Acylsphingosine [endoplasmic_reticulum] + 0.912804 prot_standard [cytoplasm] → Cytidine 5'-Monophosphate [endoplasmic_reticulum] + H+ [endoplasmic_reticulum] + Sphingomyelin [endoplasmic_reticulum]. Ceramide Cholinephosphotransferase, no gene assigned.
- H2O [extracellular] + 0.0250251 prot_Q61469 [cytoplasm] + Sphingosine 1-Phosphate [extracellular] → Orthophosphate [extracellular] + Sphingosine [extracellular]. Phosphatidate Phosphatase, encoded by Plpp1.
- H2O + 0.0065591 prot_Q3US57 + Sphingomyelin → Choline Phosphate + N-Acylsphingosine + H+ in the cytoplasm. Sphingomyelin Phosphodiesterase, encoded by Smpd3.
- S-Adenosyl-L-Homocysteine + Choline Phosphate + 0.912804 prot_standard → Phosphodimethylethanolamine + S-Adenosyl-L-Methionine in the cytoplasm. S-Adenosyl-L-methionine:phosphodimethylethanolamine N-methyltransferase Glycerophospholipid metabolism EC:2.1.1.103 (reversible), no gene assigned.
- Phosphodimethylethanolamine + S-Adenosyl-L-Homocysteine + 2 H+ + 0.912804 prot_standard → N-Methylethanolaminium Phosphate + S-Adenosyl-L-Methionine in the cytoplasm. S-Adenosyl-L-methionine:methylethanolamine phosphate N-methyltransferase Glycerophospholipid metabolism EC:2.1.1.103 (reversible), no gene assigned.
- N-Methylethanolaminium Phosphate + S-Adenosyl-L-Methionine + 0.912804 prot_standard → Phosphodimethylethanolamine + S-Adenosyl-L-Homocysteine + 2 H+ in the cytoplasm. S-Adenosyl-L-methionine:methylethanolamine phosphate N-methyltransferase Glycerophospholipid metabolism EC:2.1.1.103, no gene assigned.
- Phosphodimethylethanolamine + S-Adenosyl-L-Methionine + 0.912804 prot_standard → S-Adenosyl-L-Homocysteine + Choline Phosphate in the cytoplasm. S-Adenosyl-L-methionine:phosphodimethylethanolamine N-methyltransferase Glycerophospholipid metabolism EC:2.1.1.103, no gene assigned.
- ATP + N-Acylsphingosine + 0.211692 prot_D3Z254 → ADP + Ceramide 1-Phosphate + H+ in the cytoplasm. Ceramide kinase, encoded by Cerk.
- Ceramide 1-Phosphate + H2O + 0.0250251 prot_Q61469 → N-Acylsphingosine + Orthophosphate in the cytoplasm. Phosphatidate Phosphatase, encoded by Plpp1.
- N-Acylsphingosine [cytoplasm] → N-Acylsphingosine [extracellular]. Ceramide Diffusion (reversible), no gene assigned.
- N-Acylsphingosine [extracellular] → N-Acylsphingosine [cytoplasm]. Ceramide Diffusion, no gene assigned.
- CoA + N-Acylsphingosine + H+ + 0.0995134 prot_H3BKZ9 → Acyl Coenzyme A-Ld-Sm-Pool + Sphingosine in the cytoplasm. Sphingosine N-Acyltransferase, encoded by Cers4.
- Acyl Coenzyme A-Ld-Sm-Pool + 0.430537 prot_H3BKZ9 + Sphinganine → CoA + Dihydroceramide + H+ in the cytoplasm. Sphingosine N-Acyltransferase, encoded by Cers4.
- Dihydroceramide + H+ + NADPH + Oxygen + 150.903 prot_A0A1Y7VIS8 → H2O + NADP+ + Phytoceramide in the cytoplasm. Sphingolipid C-4 Hydroxylase (Des2), encoded by Degs2.
- Dihydroceramide + NADP+ + 1.31217 prot_F6S3U4 → N-Acylsphingosine + H+ + NADPH in the cytoplasm. Dihydroceramide desaturase, encoded by Degs1.
- CoA + N-Acylsphingosine + H+ + 3.26057 prot_H3BJ49 → Acyl Coenzyme A-Ld-Sm-Pool + Sphingosine in the cytoplasm. Sphingosine N-Acyltransferase, encoded by Cers5.
- Acyl Coenzyme A-Ld-Sm-Pool + 3.34509 prot_H3BJ49 + Sphinganine → CoA + Dihydroceramide + H+ in the cytoplasm. Sphingosine N-Acyltransferase, encoded by Cers5.
- Dihydroceramide + NADP+ + 77.1368 prot_A0A1Y7VIS8 → N-Acylsphingosine + H+ + NADPH in the cytoplasm. Dihydroceramide desaturase, encoded by Degs2.
- CoA + N-Acylsphingosine + H+ + 0.284695 prot_D3YTM0 → Acyl Coenzyme A-Ld-Sm-Pool + Sphingosine in the cytoplasm. Sphingosine N-Acyltransferase, encoded by Cers2.
- Acyl Coenzyme A-Ld-Sm-Pool + 2.86786 prot_D3YTM0 + Sphinganine → CoA + Dihydroceramide + H+ in the cytoplasm. Sphingosine N-Acyltransferase, encoded by Cers2.
- Dihydroceramide + FAD + 2.1053 prot_F6S3U4 → N-Acylsphingosine + FADH2 in the cytoplasm. Dihydroceramide desaturase, encoded by Degs1.
- CoA + N-Acylsphingosine + H+ + 373186 prot_Q1A3B0 → Acyl Coenzyme A-Ld-Sm-Pool + Sphingosine in the cytoplasm. Sphingosine N-Acyltransferase, encoded by Cers3.
- Acyl Coenzyme A-Ld-Sm-Pool + 373186 prot_Q1A3B0 + Sphinganine → CoA + Dihydroceramide + H+ in the cytoplasm. Sphingosine N-Acyltransferase, encoded by Cers3.
- Dihydroceramide + FAD + 176.626 prot_A0A1Y7VIS8 → N-Acylsphingosine + FADH2 in the cytoplasm. Dihydroceramide desaturase, encoded by Degs2.
- CoA + N-Acylsphingosine + H+ + 6.81359 prot_H3BL08 → Acyl Coenzyme A-Ld-Sm-Pool + Sphingosine in the cytoplasm. Sphingosine N-Acyltransferase, encoded by Cers6.
- Acyl Coenzyme A-Ld-Sm-Pool + 10.5994 prot_H3BL08 + Sphinganine → CoA + Dihydroceramide + H+ in the cytoplasm. Sphingosine N-Acyltransferase, encoded by Cers6.
- Dihydroceramide + H2O + H+ + 1.19244 prot_D3YTU8 → Fatty-Acid-Ld-Sm-Pool + Sphinganine in the cytoplasm. Ceramidase, encoded by Acer3.
- Fatty-Acid-Ld-Sm-Pool + 1.80655 prot_D3YTU8 + Sphinganine → Dihydroceramide + H2O + H+ in the cytoplasm. Ceramidase (reversible), encoded by Acer3.
- Dihydroceramide + H2O + H+ + 0.381546 prot_Q3TWT5 → Fatty-Acid-Ld-Sm-Pool + Sphinganine in the cytoplasm. Ceramidase, encoded by Asah1.
- Fatty-Acid-Ld-Sm-Pool + 0.381546 prot_Q3TWT5 + Sphinganine → Dihydroceramide + H2O + H+ in the cytoplasm. Ceramidase (reversible), encoded by Asah1.
- Dihydroceramide + H2O + H+ + 0.2741 prot_Q8R4X1 → Fatty-Acid-Ld-Sm-Pool + Sphinganine in the cytoplasm. Ceramidase, encoded by Acer1.
- Fatty-Acid-Ld-Sm-Pool + 0.2741 prot_Q8R4X1 + Sphinganine → Dihydroceramide + H2O + H+ in the cytoplasm. Ceramidase (reversible), encoded by Acer1.
- Dihydroceramide + H2O + H+ + 0.268008 prot_Q8VD53 → Fatty-Acid-Ld-Sm-Pool + Sphinganine in the cytoplasm. Ceramidase, encoded by Acer2.
- Fatty-Acid-Ld-Sm-Pool + 0.268008 prot_Q8VD53 + Sphinganine → Dihydroceramide + H2O + H+ in the cytoplasm. Ceramidase (reversible), encoded by Acer2.
- Dihydroceramide + H2O + H+ + 0.288769 prot_A0A494B8X7 → Fatty-Acid-Ld-Sm-Pool + Sphinganine in the cytoplasm. Ceramidase, encoded by Asah2.
- Fatty-Acid-Ld-Sm-Pool + 0.288769 prot_A0A494B8X7 + Sphinganine → Dihydroceramide + H2O + H+ in the cytoplasm. Ceramidase (reversible), encoded by Asah2.
- Dihydroceramide + H+ + NADH + Oxygen + 0.912804 prot_standard → N-Acylsphingosine + 2 H2O + NAD+ in the cytoplasm. RE2675C, no gene assigned.
- CoA + N-Acylsphingosine + H+ + 16.1973 prot_P27545 → Acyl Coenzyme A-Ld-Sm-Pool + Sphingosine in the cytoplasm. Sphingosine N-Acyltransferase, encoded by Cers1.
- Acyl Coenzyme A-Ld-Sm-Pool + 21.1846 prot_P27545 + Sphinganine → CoA + Dihydroceramide + H+ in the cytoplasm. Sphingosine N-Acyltransferase, encoded by Cers1.
- ATP + 214.875 prot_A0A1B0GS43 + Sphingosine → ADP + H+ + Sphingosine 1-Phosphate in the cytoplasm. Sphingosine kinase (EC 2.7.1.91), encoded by Sphk2.
- H2O + 0.0250251 prot_Q61469 + Sphingosine 1-Phosphate → Orthophosphate + Sphingosine in the cytoplasm. Sphingosine 1-phosphate phosphatase (EC 3.1.3.4), encoded by Plpp1.
- ATP + 88399.7 prot_O88885 + Sphingosine → ADP + H+ + Sphingosine 1-Phosphate in the cytoplasm. Sphingosine kinase (EC 2.7.1.91), encoded by Sphk1.
- H2O + 0.817075 prot_D6RH34 + Sphingosine 1-Phosphate → Orthophosphate + Sphingosine in the cytoplasm. Sphingosine 1-phosphate phosphatase (EC 3.1.3.4), encoded by Lpin2.
- H2O + 15.7229 prot_A0A1Y7VJ01 + Sphingosine 1-Phosphate → Orthophosphate + Sphingosine in the cytoplasm. Sphingosine 1-phosphate phosphatase (EC 3.1.3.4), encoded by Lpin1.
- H2O + 0.0740082 prot_Q99PI4 + Sphingosine 1-Phosphate → Orthophosphate + Sphingosine in the cytoplasm. Sphingosine 1-phosphate phosphatase (EC 3.1.3.4), encoded by Lpin3.
- H2O + 0.0140882 prot_A0A1W2P7I9 + Sphingosine 1-Phosphate → Orthophosphate + Sphingosine in the cytoplasm. Sphingosine 1-phosphate phosphatase (EC 3.1.3.4), encoded by Plpp2.
- H2O + 0.0276334 prot_Q99JY8 + Sphingosine 1-Phosphate → Orthophosphate + Sphingosine in the cytoplasm. Sphingosine 1-phosphate phosphatase (EC 3.1.3.4), encoded by Plpp3.
- 0.0337059 prot_D3YY13 + Sphingosine 1-Phosphate → Hexadecenal + Ethanolamine Phosphate in the cytoplasm. Sphinganine-1-phosphate palmitaldehyde-lyase Sphingolipid metabolism EC:4.1.2.27, encoded by Sgpl1.
- Hexadecenal + H+ + NADPH + 0.912804 prot_standard → Hexadecanal + NADP+ in the cytoplasm. Hexadecanal:NADP+ delta2-oxidoreductase EC:1.3.1.27, no gene assigned.
- Ethanolamine Phosphate + Hexadecanal + 0.00993658 prot_D3YY13 → (2S,3R)-2-Azaniumyl-3-Hydroxyoctadecyl Phosphate in the cytoplasm. Sphinganine phosphate lyase (EC 4.1.2.27), encoded by Sgpl1.